AGORA2 Streptococcus agalactiae LADL 90 503: genome-scale metabolic model of Streptococcus agalactiae LADL 90 503 (version 2.01)
AGORA2 reconstructs the metabolism of human-associated microbes: drafts from KBase/ModelSEED refined with the DEMETER pipeline (Heinken et al. 2023, PMID 36658342).

The model has 2108 reactions, 1933 metabolites and 841 genes. Metabolites by compartment: cytosol 1479, extracellular space 454.

Subsystems (reactions, genes):
- Exchange/demand reaction: 468, 121
- Transport, extracellular: 458, 130
- Drug metabolism: 170, 1
- Glycerophospholipid metabolism: 134, 40
- Fatty acid synthesis: 120, 7
- Cell wall biosynthesis: 61, 35
- Nucleotide interconversion: 56, 42
- Glycolysis/gluconeogenesis: 31, 43
- Folate metabolism: 29, 25
- Xenobiotics metabolism: 25, 20
- Pyruvate metabolism: 22, 31
- Methionine and cysteine metabolism: 20, 25
- Arginine and proline metabolism: 19, 23
- Pentose and glucuronate interconversions: 19, 23
- Pentose phosphate pathway: 18, 27
- Aminosugar metabolism: 18, 25
- Peptide metabolism: 18, 3
- Starch and sucrose metabolism: 17, 8
- Ubiquinone and other terpenoid-quinone biosynthesis: 16, 1
- Flavonoid, isoflavonoid, and polyphenol metabolism: 16, 11
- Fructose and mannose metabolism: 15, 24
- Glycine, serine, alanine, and threonine metabolism: 15, 18
- Reactions with no subsystem: 14, 18
- Valine, leucine, and isoleucine metabolism: 12, 6
- Vitamin B2 metabolism: 12, 14
- Histidine metabolism: 12, 5
- Phenylalanine metabolism: 12, 18
- Purine synthesis: 11, 11
- NAD metabolism: 11, 10
- CoA synthesis: 10, 11
- Fatty acid oxidation: 10, 8
- Vitamin B12 metabolism: 10, 0
- Thiamine metabolism: 10, 17
- Propanoate metabolism: 9, 13
- Galactose metabolism: 9, 15
- Alanine and aspartate metabolism: 8, 8
- Pyrimidine synthesis: 8, 17
- Miscellaneous: 8, 12
- Vitamin B6 metabolism: 7, 7
- Purine catabolism: 7, 11
- Heme synthesis: 7, 1
- Squalene and cholesterol synthesis: 7, 14
- Terpenoid backbone biosynthesis: 7, 5
- Pyrimidine catabolism: 6, 10
- Tryptophan metabolism: 6, 6
- Inositol phosphate metabolism: 6, 5
- Plant polysaccharide degradation: 5, 4
- Beta-alanine metabolism: 5, 9
- Lysine metabolism: 5, 4
- Butanoate metabolism: 5, 10
- Sulfur metabolism: 5, 10
- Glutamate metabolism: 5, 5
- Glutathione metabolism: 5, 7
- Cholesterol metabolism: 5, 4
- Urea cycle: 5, 4
- Nucleotide salvage pathway: 4, 8
- Nucleotide sugar metabolism: 4, 9
- Bile acid metabolism: 4, 5
- Tetrahydrobiopterin metabolism: 4, 4
- O-glycan degradation: 4, 1
- Tyrosine metabolism: 3, 8
- Ascorbate and aldarate metabolism: 3, 5
- Geraniol degradation: 3, 5
- Fatty acid biosynthesis: 3, 1
- Zeatin biosynthesis: 2, 2
- Toluene degradation: 2, 2
- N-glycan degradation: 2, 1
- Biotin metabolism: 2, 6
- Atrazine degradation: 2, 2
- C5-branched dibasic acid metabolism: 2, 4
- Glyoxylate and dicarboxylate metabolism: 2, 2
- Citric acid cycle: 2, 2
- tRNA Charging: 2, 1
- Bile acid synthesis: 2, 5
- Lipopolysaccharide biosynthesis: 2, 3
- Histone phosphorylation: 2, 4
- Limonene and pinene degradation: 2, 2
- Unassigned: 2, 5
- Vitamin A metabolism: 2, 5
- ROS detoxification: 2, 2
- Taurine and hypotaurine metabolism: 2, 3
- Others: 2, 5
- Benzoate degradation: 1, 1
- Carbon fixation pathways in prokaryotes: 1, 1
- Aminobenzoate degradation: 1, 1
- Steroid metabolism: 1, 1
- Biosynthesis of siderophore group nonribosomal peptides: 1, 3
- Primary amine metabolism: 1, 4
- Cyanoamino acid metabolism: 1, 2
- Oxidative phosphorylation: 1, 2
- Lipoate metabolism: 1, 2
- Selenoamino acid metabolism: 1, 3
- CoA catabolism: 1, 1